Tryptophan metabolism in Spirochaetaceae bacterium
Subsystem of 1898206.0 (lanl/friendlyNets), a genome-scale metabolic model of Spirochaetaceae bacterium. It holds 5 reactions and 2 genes.
The model file names no subsystems; reactions are grouped by the subsystem or pathway that their identifiers have in BiGG, VMH, KEGG or MetaCyc, so a group may be only a fragment of its pathway.

reaction | equation | compartment | EC | gene rule | PMID
5-Hydroxykynurenamine decarboxy-lyase | 5-Hydroxykynurenamine + CO2 ⇌ 5-Hydroxykynurenine + H+ | cytosol | 4.1.1.28 | UCF98430.1 | -
L-Tryptophan decarboxy-lyase | L-Tryptophan + H+ → Tryptamine + CO2 | cytosol | 4.1.1.105, 4.1.1.28 | UCF98430.1 | -
5-Hydroxy-L-tryptophan decarboxy-lyase | 5-Hydroxy-L-tryptophan + H+ → Serotonin + CO2 | cytosol | 4.1.1.28 | UCF98430.1 | -
Indole-3-acetamide amidohydrolase | Indole-3-acetamide + H2O → Indoleacetate + NH3 | cytosol | 3.5.1.4 | UCF97764.1 | -
rxn02989 | 2-Amino-3-carboxymuconate semialdehyde → Quinolinate + H2O | cytosol | - | - | -

Genes: UCF98430.1, UCF97764.1